iECW_1372 (pascalaldo/bigg_models_data): Exchange and demand reactions
Organism: an organism or community that the file does not name
343 reactions.

Boundary reactions, cytosol, leaves the system: p-Cresol; 5'-deoxyribose; Aminoacetaldehyde; S-Adenosyl-4-methylthio-2-oxobutanoate; (2R,4S)-2-methyl-2,3,3,4-tetrahydroxytetrahydrofuran; Oxamate.
Boundary reactions, extracellular space, leaves the system: (R)-Propane-1,2-diol; (S)-Propane-1,2-diol; 1,4-alpha-D-glucan; 1,5-Diaminopentane; 2',3'-Cyclic AMP; 2',3'-Cyclic CMP; 2',3'-Cyclic GMP; 2',3'-Cyclic UMP; 2,3-diaminopropionate; meso-2,6-Diaminoheptanedioate; 2-Dehydro-3-deoxy-D-gluconate; 3,4-Dihydroxyphenylacetaldehyde; 3'-AMP; 3'-cmp; 3'-GMP; 3-hydroxycinnamic acid; 3-Hydroxypropanoate; 3-(3-hydroxy-phenyl)propionate; 3'-UMP; 4-Aminobutanoate; 4-Hydroxyphenylacetaldehyde; 5-Dehydro-D-gluconate; 5-Methylthio-D-ribose; L-alanine-D-glutamate; L-alanine-D-glutamate-meso-2,6-diaminoheptanedioate; L-alanine-D-glutamate-meso-2,6-diaminoheptanedioate-D-alanine; L-alanine-L-glutamate; Acetate; Acetoacetate; Acetaldehyde; N-Acetyl-D-galactosamine; N-Acetyl-D-galactosamine 1-phosphate; N-Acetyl-D-glucosamine; N-Acetyl-D-glucosamine 1-phosphate; N-Acetyl-D-mannosamine; N-Acetylmuramate; N-Acetylneuraminate; 4-Amino-4-deoxy-L-arabinose modified core oligosaccharide lipid A; O-Acetyl-L-serine; Adenine; Adenosine; Adenosylcobalamin; silver; Agmatine; 2-Oxoglutarate; beta-Alanine; D-Alanine; L-Alanine; D-Alanyl-D-alanine; D-Allose; Allantoin; AMP; N-Acetyl-D-glucosamine(anhydrous)N-Acetylmuramic acid; L-Arabinose; Arbutin; aerobactin minus Fe3; Aerobactin; L-Arginine; L-Ascorbate; L-Asparagine; arsenite; L-Aspartate; Biotin; Butyrate (n-C4:0); butanesulfonate; Cobinamide; Cadmium; Cys-Gly; Choline; N,N'-diacetylchitobiose; Citrate; Chloramphenicol; CMP; core oligosaccharide lipid A; core oligosaccharide lipid A diphosphate; coprogen; coprogen unloaded (no Fe(III)); L-Carnitine; D-Carnitine; Cytosine; Cu+; Hydrogen cyanide; Cyanate; D-Cysteine; L-Cysteine; Cytidine; Deoxyadenosine; dAMP; Decanoate (n-C10:0); dCMP; Deoxycytidine; Dodecanoate (n-C12:0); dGMP; Deoxyguanosine; Dihydroxyacetone; dIMP; Deoxyinosine; Dimethyl sulfide; Dimethyl sulfoxide; Dopamine; doxorubicin; dTMP; dUMP; Deoxyuridine; (enterobacterial common antigen)x4 core oligosaccharide lipid A; phosphoethanolamine KDO(2)-lipid (A); Enterochelin; Ethanolamine; ethanesulfonate; Ethanol; D-Fructose 6-phosphate; Formaldehyde; Fe(III)dicitrate; ferric 2,3-dihydroxybenzoylserine; Fe(III)hydroxamate; Fe(III)hydoxamate, unloaded; Ferrichrome; Ferrichrome minus Fe(III); Fe-enterobactin; ferroxamine; ferroxamine minus Fe(3); Formate; D-Fructose; fructoselysine; D-Fructuronate; L-Fucose; Fumarate; fusidic acid; D-Glucose 1-phosphate; sn-Glycero-3-phosphocholine; sn-Glycero-3-phosphoethanolamine; Glycerophosphoglycerol; sn-Glycero-3-phospho-1-inositol; Glycerophosphoserine; D-Glucose 6-phosphate; D-Galactose; beta D-Galactose; alpha-D-Galactose 1-phosphate; D-Galactarate; D-Galactonate; L-Galactonate; Galactitol; D-Galacturonate; D-Glucosamine; D-Glucosamine 6-phosphate; gamma-butyrobetaine; GDP; D-Gluconate; D-Glucarate; D-Glucuronate.
Boundary reactions, extracellular space, leaves the system: D-Glucuronate 1-phosphate; L-Glutamine; L-Glutamate; Glycine; D-Glyceraldehyde; Glycine betaine; Glycerol; (R)-Glycerate; Glycerol 2-phosphate; Glycerol 3-phosphate; Glycolate; GMP; Guanosine; Oxidized glutathione; Reduced glutathione; GTP; Guanine; H2; Hydrogen peroxide; Hydrogen sulfide; hepta-acylated core oligosaccharide lipid A (E. coli); hepta-acylated KDO(2)-lipid (A); Hexadecanoate (n-C16:0); Hexadecenoate (n-C16:1); Hg2+; L-Histidine; L-Homoserine; Hexanoate (n-C6:0); Hypoxanthine; L-Idonate; L-Isoleucine; IMP; Indole; myo-Inositol; Inosine; Isethionic acid; KDO(2)-lipid IV(A); D-Lactate; L-Lactate; Lactose; L-Leucine; KDO(2)-lipid (A); cold adapted KDO(2)-lipid (A); Lipoate; L-Lysine; L-Lyxose; D-Malate; L-Malate; Maltose; Maltohexaose; Maltopentaose; Maltotriose; Maltotetraose; D-Mannose; D-Mannose 6-phosphate; 2(alpha-D-Mannosyl)-D-glycerate; Melibiose; Methanol; D-Methionine; L-Methionine; L-methionine-R-sulfoxide; L-Methionine Sulfoxide; minocycline; myo-Inositol hexakisphosphate; S-Methyl-L-methionine; D-Mannitol; methanesulfonate; Nitrous oxide; Nicotinate; NMN; Nitric oxide; Nitrite; Nitrate; novobiocin; (O16 antigen)x4 core oligosaccharide lipid A; Superoxide anion; octadecanoate (n-C18:0); octadecenoate (n-C18:1); octanoate (n-C8:0); Ornithine; Orotate; Phenylacetaldehyde; Phenethylamine; L-Phenylalanine; Protoheme; (R)-Pantothenate; Propionate (n-C3:0); Propanal; Phenylpropanoate; Phosphonate; L-Proline; L-Prolinylglycine; psicoselysine; O-Phospho-L-serine; Putrescine; Pyridoxamine; Pyridoxal; Pyridoxine; Pyruvate; Quinate; alpha-D-Ribose 5-phosphate; rifampin; D-Ribose; L-Rhamnose; D-Sorbitol; D-Serine; L-Serine; Shikimate; sulfur dioxide; Sulfite; Spermidine; Succinate; Sucrose; sulfoacetate; D-tartrate; L-tartrate; Taurine; Thiocyanate; Thiamin; L-Threonine; L-Threonine O-3-phosphate; Thymine; Thymidine; trimethylamine; Trimethylamine N-oxide; Trehalose; L-Tryptophan; Thiosulfate; tetradecanoate (n-C14:0); tetradecenoate (n-C14:1); tetracycline; Tyramine; L-Tyrosine; Phosphotyrosine; UDP-N-acetyl-D-glucosamine; UDP-N-acetyl-D-galactosamine; UDPglucose; UDPgalactose; UDP-D-glucuronate; UMP; Uracil; Urea; Uridine; L-Valine; Xanthine; Xanthosine 5'-phosphate; Xanthosine; D-Xylose; L-Xylulose; 3 Hydroxyphenylacetic acid.
Boundary reactions, extracellular space, leaves the system: 3 Nitrotyramine; 6 Aminopenicillanic acid; 4 Hydroxyphenylacetic acid; Penicillin G; Phenylacetic acid; Salicin; D Galactosamine; Raffinose; O6 antigen x4 core oligosaccharide lipid A; D-Arabinose; 4-Hydroxyphenylacetate.
Boundary reactions, extracellular space, both ways: Calcium; Cob(I)alamin; Chloride; CO2; Co2+; Cu2+; Fe2+; Fe3+; D-Glucose; H+; H2O; potassium; magnesium; Mn2+; Molybdate; Sodium; Ammonium; nickel; O2; Phosphate; Selenate; selenite; Sulfate; tungstate; Zinc.
Boundary reactions, periplasm, leaves the system: 2 3 2'3' Tetrakis beta hydroxymyristoyl D glucosaminyl 1 6 beta D glucosamine 1 4' bisphosphate.